A KEGG organism pathway
Organism: Mannheimia haemolytica USMARC_2286 (Prokaryotes > Bacteria > other Gammaproteobacteria > Mannheimia)
Derived from the reference map by orthology, which does not show that the pathway is active here.

Genes
- N220_12650: RNA pyrophosphohydrolase [K08311; EC 3.6.1.-]
- N220_11590: ribonuclease E [K08300; EC 3.1.26.12]
- N220_08835: RNA helicase [K03732; EC 5.6.2.7]
- eno (N220_03915): enolase [K01689; EC 4.2.1.11]
- N220_06455: polynucleotide phosphorylase/polyadenylase [K00962; EC 2.7.7.8]
- N220_11620: ribonuclease R [K12573; EC 3.1.13.1]
- N220_06445: RNA helicase [K05592; EC 5.6.2.7]
- N220_04035: ATP-dependent DNA helicase RecQ [K03654; EC 5.6.2.4]
- rho (N220_10035): transcription termination factor Rho [K03628]
- N220_09580: 6-phosphofructokinase [K00850; EC 2.7.1.11]
- dnaK (N220_12500): molecular chaperone DnaK [K04043]
- groEL (N220_09390): molecular chaperone GroEL [K04077; EC 5.6.1.7]
- N220_12470: RNA-binding protein Hfq [K03666]
- N220_10650: poly(A) polymerase [K00970; EC 2.7.7.19]

The pathway described above: RNA degradation - Mannheimia haemolytica USMARC_2286
KEGG pathway mhal03018
Class: Genetic Information Processing > Folding, sorting and degradation

The correct processing, quality control and turnover of cellular RNA molecules are critical to many aspects in the expression of genetic information. In eukaryotes, two major pathways of mRNA decay exist and both pathways are initiated by poly(A) shortening of the mRNA. In the 5' to 3' pathway, this is followed by decapping which then permits the 5' to 3' exonucleolytic degradation of transcripts. In the 3' to 5' pathway, the exosome, a large multisubunit complex, plays a key role. The exosome exists in archaeal cells, too. In bacteria, endoribonuclease E, a key enzyme involved in RNA decay and processing, organizes a protein complex called degradosome. RNase E or R interacts with the phosphate-dependent exoribonuclease polynucleotide phosphorylase, DEAD-box helicases, and additional factors in the RNA-degrading complex.
